A KEGG organism pathway
Organism: Rhodococcus opacus B4 (Prokaryotes > Bacteria > Actinomycetota > Rhodococcus)
Genes are placed on KEGG's reference pathway by orthology. The organism may not use every step.

Reaction sequence 1:
1. Acetyl-CoA <=> Acetyl phosphate. Acetyl-CoA + Orthophosphate <=> CoA + Acetyl phosphate (R00230, EC 2.3.1.8). Catalysed by phosphate acetyltransferase: pta (ROP_19120).
2. Acetyl phosphate <=> Acetate. ATP + Acetate <=> ADP + Acetyl phosphate (R00315, EC 2.7.2.1). Catalysed by acetate kinase: ackA (ROP_19110).

Reaction sequence 2 (genes listed for only part of it):
1. Acetyl-CoA => Pyruvate. 2 Reduced ferredoxin + Acetyl-CoA + CO2 + 2 H+ <=> 2 Oxidized ferredoxin + Pyruvate + CoA (R01196, EC 1.2.7.11). Catalysed by 2-oxoglutarate/2-oxoacid ferredoxin oxidoreductase subunit alpha: ROP_21040, ROP_71780; 2-oxoglutarate/2-oxoacid ferredoxin oxidoreductase subunit beta: ROP_21030, ROP_71790.
2. Pyruvate => Phosphoenolpyruvate. ATP + Pyruvate + Orthophosphate <=> AMP + Phosphoenolpyruvate + Diphosphate (R00206, EC 2.7.9.1). Catalysed by pyruvate, orthophosphate dikinase: ROP_24520, ROP_29720, ROP_pROB02-01200.
3. Phosphoenolpyruvate => Oxaloacetate. Orthophosphate + Oxaloacetate <=> H2O + Phosphoenolpyruvate + CO2 (R00345, EC 4.1.1.31). Catalysed by phosphoenolpyruvate carboxylase: ppc (ROP_69620).
Alternative to steps 2-3: Pyruvate => Oxaloacetate. ATP + Pyruvate + HCO3- <=> ADP + Orthophosphate + Oxaloacetate (R00344, EC 6.4.1.1). Catalysed by pyruvate carboxylase: pyc (ROP_65680), pyc (ROP_05140).
4. Oxaloacetate => (S)-Malate. (S)-Malate + NAD+ <=> Oxaloacetate + NADH + H+ (R00342, EC 1.1.1.37). Catalysed by malate dehydrogenase: mdh (ROP_63030).
5. (S)-Malate <=> Fumarate. (S)-Malate <=> Fumarate + H2O (R01082, EC 4.2.1.2). Catalysed by fumarate hydratase, class I: ROP_59610; fumarate hydratase, class II: fumC (ROP_59260).
6. Fumarate <=> Succinate. Quinone + Succinate <=> Hydroquinone + Fumarate (R02164, EC 1.3.5.1). Catalysed by succinate dehydrogenase flavoprotein subunit: sdhA (ROP_63050), ROP_07760; succinate dehydrogenase iron-sulfur subunit: sdhB (ROP_63040), ROP_07750, sdhB (ROP_00670); succinate dehydrogenase cytochrome b subunit: sdhC (ROP_63070); succinate dehydrogenase membrane anchor subunit: sdhD (ROP_63060).
7. Succinate => Succinyl-CoA. ATP + Succinate + CoA <=> ADP + Orthophosphate + Succinyl-CoA (R00405, EC 6.2.1.5). Catalysed by succinyl-CoA synthetase alpha subunit: sucD (ROP_56430); succinyl-CoA synthetase beta subunit: sucC (ROP_56420).
8. Succinyl-CoA => 2-Oxoglutarate. 2 Reduced ferredoxin + Succinyl-CoA + CO2 + 2 H+ <=> 2 Oxidized ferredoxin + 2-Oxoglutarate + CoA (R01197, EC 1.2.7.11, 1.2.7.3). Catalysed by 2-oxoglutarate/2-oxoacid ferredoxin oxidoreductase subunit alpha: ROP_21040, ROP_71780; 2-oxoglutarate/2-oxoacid ferredoxin oxidoreductase subunit beta: ROP_21030, ROP_71790.
9. 2-Oxoglutarate => Isocitrate. Isocitrate + NADP+ <=> 2-Oxoglutarate + CO2 + NADPH + H+ (R00267, EC 1.1.1.42). Catalysed by isocitrate dehydrogenase: icd (ROP_47620), icd (ROP_62970).
10. Isocitrate => cis-Aconitate. Isocitrate <=> cis-Aconitate + H2O (R01900, EC 4.2.1.3). Catalysed by aconitate hydratase: acn (ROP_00660), acn (ROP_69950), ROP_21110.
11. cis-Aconitate => Citrate. Citrate <=> cis-Aconitate + H2O (R01325, EC 4.2.1.3). Catalysed by aconitate hydratase: acn, ROP_21110.
12. Citrate => (3S)-Citryl-CoA. Reaction R01322. No gene is listed for this step.
13. (3S)-Citryl-CoA => Oxaloacetate + Acetyl-CoA. Reaction R00354. No gene is listed for this step.

Further reactions:
Acetyl-CoA => Malonyl-CoA. ATP + Acetyl-CoA + HCO3- <=> ADP + Orthophosphate + Malonyl-CoA (R00742, EC 6.4.1.2). Catalysed by acetyl-CoA carboxylase, biotin carboxylase subunit: accC (ROP_29700); acetyl-CoA carboxylase biotin carboxyl carrier protein: accB (ROP_29710), ROP_64040.
(S)-Methylmalonyl-CoA => (R)-Methylmalonyl-CoA. (R)-Methylmalonyl-CoA <=> (S)-Methylmalonyl-CoA (R02765, EC 5.1.99.1). Catalysed by methylmalonyl-CoA/ethylmalonyl-CoA epimerase: ROP_11680.
(R)-Methylmalonyl-CoA <=> Succinyl-CoA (R00833, EC 5.4.99.2). Catalysed by methylmalonyl-CoA mutase: mutA (ROP_70170), mutB (ROP_70180).
2-Methylfumaryl-CoA <=> 3-Methylfumaryl-CoA (R09283, EC 5.4.1.3). Catalysed by 2-methylfumaryl-CoA isomerase: ROP_26000.
Acetoacetyl-CoA => Acetyl-CoA. 2 Acetyl-CoA <=> CoA + Acetoacetyl-CoA (R00238, EC 2.3.1.16, 2.3.1.9). Catalysed by acetyl-CoA C-acetyltransferase: ROP_46530, pcaF (ROP_10560), ROP_24610, ROP_37620, ROP_47770, ROP_47820, ROP_17880, ROP_11670, ROP_71760, ROP_32540, ROP_58770, ROP_59020, ROP_27190, ROP_27210, ROP_30620, ROP_45440, fadA (ROP_52500), ROP_53020, ROP_53920, ROP_22440, ROP_15540, fadA (ROP_41310), fadA (ROP_25310), ROP_52980.
10-Formyltetrahydrofolate => 5,10-Methenyltetrahydrofolate. 5,10-Methenyltetrahydrofolate + H2O <=> 10-Formyltetrahydrofolate + H+ (R01655, EC 3.5.4.9). Catalysed by methylenetetrahydrofolate dehydrogenase (NADP+) / methenyltetrahydrofolate cyclohydrolase: folD (ROP_62930), folD (ROP_14940); methenyltetrahydrofolate cyclohydrolase: ROP_14930.
5,10-Methenyltetrahydrofolate => 5,10-Methylenetetrahydrofolate. 5,10-Methylenetetrahydrofolate + NADP+ <=> 5,10-Methenyltetrahydrofolate + NADPH (R01220, EC 1.5.1.5). Catalysed by methylenetetrahydrofolate dehydrogenase (NADP+) / methenyltetrahydrofolate cyclohydrolase: folD.
5,10-Methylenetetrahydrofolate => 5-Methyltetrahydrofolate. 5-Methyltetrahydrofolate + NAD+ <=> 5,10-Methylenetetrahydrofolate + NADH + H+ (R07168, EC 1.5.1.54). Catalysed by methylenetetrahydrofolate reductase (NADH): metF (ROP_08330).
Acetate => Acetyl-CoA. ATP + Acetate + CoA <=> AMP + Diphosphate + Acetyl-CoA (R00235, EC 6.2.1.1). Catalysed by acetyl-CoA synthetase: acs (ROP_66320), ROP_28220, acs (ROP_45780), ROP_13190, acs (ROP_42420), ROP_28900.

The pathway described above: Carbon fixation pathways in prokaryotes - Rhodococcus opacus B4
KEGG pathway rop00720
Class: Metabolism > Energy metabolism

Carbon fixation is an important pathway for autotrophs living in various environments. Plants and cyanobacteria fix CO2 as organic compounds using solar energy mainly by the reductive pentose phosphate cycle (also called Calvin cycle, Calvin-Benson cycle, or Calvin-Benson-Bassham cycle). There are, at least, five additional carbon fixation pathways known to exist in autotrophic bacteria and archaea, which differ in reducing compounds, energy source, and oxygen sensitivity of enzymes. (i) The reductive citric acid cycle (Arnon-Buchanan cycle) is found in microaerophiles and anaerobes, such as green sulfur bacteria. In one complete turn of this cycle, four molecules of CO2 are fixed by the enzymes that are sensitive to oxygen, resulting in the production of one molecule of oxaloacetate, which is itself an intermediate of the cycle. (ii) The reductive acetyl-CoA pathway (Wood-Ljungdahl pathway) is found in strictly anaerobic bacteria and archaea (Proteobacteria, Planctomycetes, Spirochaetes, and Euryarchaeota), some of which are methane-forming. A bifunctional enzyme, carbon monoxide dehydrogenase/acetyl-CoA synthase, catalyzes the reactions from CO2 to CO and from CO2 to a methyl group, and then to generate acetyl-CoA. (iii) The 3-hydroxypropionate bicycle is found in some green non-sulphur bacteria of the family Chloroflexaceae. In one complete turn of this bicycle, three molecules of bicarbonate are converted into one molecule of pyruvate. In addition, this bicycle provides the secondary benefit of useful intermediates for biosynthesis: acetyl-CoA, glyoxylate, and succinyl-CoA. (iv) The hydroxypropionate-hydroxybutyrate cycle is found in aerobic Crenarchaeota, Acidianus, Metallosphaera, and Sulfolobales. Some of the intermediates and the carboxylation reactions are the same as in the 3-hydroxypropionate bicycle. One complete turn of this cycle generates two molecules of acetyl-CoA, one of which is reutilized in the the cycle and the other is removed for cell material biosynthesis. (v) The dicarboxylate-hydroxybutyrate cycle was named after its intermediates: succinate (a kind of dicarboxylate) and hydroxybutyrate. This cycle has been found only in Ignicoccus hospitals, a strictly anaerobic hyperthermophilic archaea. Recent genome study suggests that this cycle may exist in Desulfurococcales (to which Ignicoccus belongs) and Thermoproteales (a taxon close to the origin of archaea). The first half of the cycle, from acetyl-CoA to succinate-CoA, corresponds to the reductive citric acid cycle and the latter half of the cycle, from succinate-CoA to two molecules of acetyl-CoA, corresponds to the hydroxypropionate-hydroxybutyrate cycle.

Modules complete in this genome:
Phosphate acetyltransferase-acetate kinase pathway, acetyl-CoA => acetate (M00579)
